Transport, extracellular in Limosilactobacillus reuteri
Subsystem of Lreu_LR18 (Lactobacillus_reuteri_MM41A_GEM), a genome-scale metabolic model of Limosilactobacillus reuteri. It holds 39 reactions and 23 genes.
The model file names no subsystems; reactions are grouped by the subsystem or pathway that their identifiers have in BiGG, VMH, KEGG or MetaCyc, so a group may be only a fragment of its pathway.

reaction | equation | compartment | EC | gene rule | PMID
2MBALDt: 2 Methylbutanal transport  extracellular | 2 methylbutyraldehyde [cytosol] ⇌ 2 methylbutyraldehyde [extracellular space] | several | - | - | -
ABUTt2r: 4 aminobutyrate reversible transport in via proton symport | 4-Aminobutanoate [extracellular space] + H+ [extracellular space] ⇌ 4-Aminobutanoate [cytosol] + H+ [cytosol] | several | - | - | -
ACALDt: Acetaldehyde reversible transport | Acetaldehyde [extracellular space] ⇌ Acetaldehyde [cytosol] | several | - | - | -
ACMANApts: N-acetyl-D-mannosamine transport via PTS | N-Acetyl-D-mannosamine [extracellular space] + Phosphoenolpyruvate [cytosol] → N-Acetyl-D-mannosamine 6-phosphate [cytosol] + Pyruvate [cytosol] | several | - | - | -
PYRt2: Pyruvate transport in via proton symport | H+ [extracellular space] + Pyruvate [extracellular space] ⇌ H+ [cytosol] + Pyruvate [cytosol] | several | - | - | -
ACt2r: Acetate reversible transport via proton symport | Acetate [extracellular space] + H+ [extracellular space] ⇌ Acetate [cytosol] + H+ [cytosol] | several | - | - | -
ADEt2: adenine transport via proton symport reversible | Adenine [default] + H+ [extracellular space] ⇌ Adenine [cytosol] + H+ [cytosol] | several | - | DKZ26_06585 | -
AKGt2r: 2 oxoglutarate reversible transport via symport | 2-Oxoglutarate [extracellular space] + H+ [extracellular space] ⇌ 2-Oxoglutarate [cytosol] + H+ [cytosol] | several | - | - | -
ALAt2r: L alanine reversible transport via proton symport | L-Alanine [extracellular space] + H+ [extracellular space] ⇌ L-Alanine [cytosol] + H+ [cytosol] | several | - | DKZ26_07620 or LLMG_RS01930_missing | -
ARAB_Lt: L arabinoase extracellular transport | L-Arabinose [default] ⇌ L-Arabinose [cytosol] | several | - | DKZ26_07905 | -
ARGt2r: L-arginine transport in via proton symport | L-Arginine [extracellular space] + H+ [extracellular space] → L-Arginine [cytosol] + H+ [cytosol] | several | - | DKZ26_05990 | -
CITt2r: Citrate reversible transport via symport | Citrate [extracellular space] + H+ [extracellular space] → Citrate [cytosol] + H+ [cytosol] | several | - | - | - Closed in the default model.
CO2t: CO2 transporter via diffusion | CO2 [extracellular space] ⇌ CO2 [cytosol] | several | - | - | -
CSNt6: cytosine transport inout via proton symporter | Cytosine [default] + H+ [extracellular space] ⇌ Cytosine [cytosol] + H+ [cytosol] | several | - | DKZ26_06585 | -
CYSt2r: L cysteine reversible transport via proton symport | L-Cysteine [extracellular space] + H+ [extracellular space] → L-Cysteine [cytosol] + H+ [cytosol] | several | - | - | -
Coabc: Cobalt transport via ABC system | ATP [cytosol] + Co2+ [extracellular space] + H2O [cytosol] → ADP [cytosol] + Co2+ [cytosol] + H+ [cytosol] + Phosphate [cytosol] | several | - | DKZ26_02765 or DKZ26_02775 or DKZ26_00195 or DKZ26_00200 or DKZ26_02770 or DKZ26_00205 | -
ETOHt: Ethanol reversible transport | Ethanol [extracellular space] ⇌ Ethanol [cytosol] | several | - | - | -
FUCt: L fucose transport via proton symport | L-Fucose [default] + H+ [extracellular space] ⇌ L-Fucose [default] + H+ [cytosol] | several | - | DKZ26_07425 | -
GCALDt: Glycoaldehydye reversible transport | Glycolaldehyde [extracellular space] ⇌ Glycolaldehyde [cytosol] | several | - | - | -
GLYCt: Glycerol transport via channel | Glycerol [extracellular space] → Glycerol [cytosol] | several | - | LLMG_RS04450_missing or DKZ26_00635 or LLMG_RS11665_missing | -
GLYt2r: Glycine reversible transport via proton symport | Glycine [extracellular space] + H+ [extracellular space] ⇌ Glycine [cytosol] + H+ [cytosol] | several | - | DKZ26_07620 or LLMG_RS01930_missing | -
GUAt2r: Guanine reversible transport via proton symport | Guanine [extracellular space] + H+ [extracellular space] → Guanine [cytosol] + H+ [cytosol] | several | - | DKZ26_06585 or DKZ26_12125 | -
H2Ot: H2O transport via diffusion | H2O [extracellular space] ⇌ H2O [cytosol] | several | - | - | -
HXANt2r: Hypoxanthine reversible transport via proton symport | H+ [extracellular space] + Hypoxanthine [extracellular space] → H+ [cytosol] + Hypoxanthine [cytosol] | several | - | DKZ26_12125 | -
LCTSt: lactose transport in/out via proton symport | H+ [extracellular space] + Lactose [extracellular space] ⇌ H+ [cytosol] + Lactose [cytosol] | several | - | DKZ26_10645 or DKZ26_00725 | -
LYSt2r: L lysine reversible transport via proton symport | H+ [extracellular space] + L-Lysine [extracellular space] ⇌ H+ [cytosol] + L-Lysine [cytosol] | several | - | DKZ26_07030 or LLMG_RS01980_missing | -
L_LACt2r: L lactate reversible transport via proton symport | H+ [extracellular space] + L-Lactate [extracellular space] ⇌ H+ [cytosol] + L-Lactate [cytosol] | several | - | - | -
MALTt2: maltose transport in via proton symport | H+ [extracellular space] + Maltose [default] → H+ [cytosol] + Maltose [cytosol] | several | - | DKZ26_09135 | -
MELIBt2: melibiose transport in via symport | H+ [extracellular space] + Melibiose [default] → H+ [cytosol] + Melibiose [default] | several | - | DKZ26_00725 | -
METt2r: L methionine reversible transport via proton symport | H+ [extracellular space] + L-Methionine [extracellular space] → H+ [cytosol] + L-Methionine [cytosol] | several | - | - | -
NACt: Nicotinic acid transport | Nicotinate [extracellular space] → Nicotinate [cytosol] | several | - | - | -
NH4t: Ammonia reversible transport | Ammonium [extracellular space] ⇌ Ammonium [cytosol] | several | - | DKZ26_00395 | -
NMNP: NMN permease | NMN [extracellular space] → NMN [cytosol] | several | - | LLMG_RS08645_missing | -
O2t: O2 transport  diffusion | O2 [extracellular space] → O2 [cytosol] | several | - | - | - Closed in the default model.
OROATP: Orotic acid transport inout via proton symporter | H+ [extracellular space] + Orotate [extracellular space] ⇌ H+ [cytosol] + Orotate [cytosol] | several | - | - | -
PACALDt: Phenylacetaldehyde transport  extracellular | Phenylacetaldehyde [cytosol] ⇌ Phenylacetaldehyde [extracellular space] | several | - | - | -
PNTOt2: Pantothenate reversible transport via proton symport | H+ [extracellular space] + (R)-Pantothenate [extracellular space] ⇌ H+ [cytosol] + (R)-Pantothenate [cytosol] | several | - | - | -
RIBt2: Ribose transport in via proton symporter | H+ [extracellular space] + D-Ribose [extracellular space] → H+ [cytosol] + D-Ribose [cytosol] | several | - | - | -
SUCCt2r: Succinate transport via proton symport | H+ [extracellular space] + Succinate [extracellular space] ⇌ H+ [cytosol] + Succinate [cytosol] | several | - | - | -